A KEGG organism pathway
Organism: Chlamydia trachomatis L2b/8200/07 (Prokaryotes > Bacteria > Chlamydiota > Chlamydia)
Derived from the reference map by orthology, which does not show that the pathway is active here.

[Reaction sequence 1]
1) UMP <=> UDP. ATP + UMP <=> ADP + UDP (R00158, EC 2.7.4.22). Catalysed by uridylate kinase: L2B8200_00715.
2) UDP <=> UTP. ATP + UDP <=> ADP + UTP (R00156, EC 2.7.4.6). Catalysed by nucleoside-diphosphate kinase: L2B8200_00525.
3) UTP => CTP. ATP + UTP + Ammonia <=> ADP + Orthophosphate + CTP (R00571, EC 6.3.4.2). Catalysed by CTP synthase: L2B8200_00184. Alternatively: ATP + UTP + L-Glutamine + H2O <=> ADP + Orthophosphate + CTP + L-Glutamate (R00573, EC 6.3.4.2). Catalysed by CTP synthase: L2B8200_00184.
4) CTP <=> CDP. ATP + CDP <=> ADP + CTP (R00570, EC 2.7.4.6). Catalysed by nucleoside-diphosphate kinase: L2B8200_00525.

[Reaction sequence 2]
1) ADP => dADP. dADP + Thioredoxin disulfide + H2O <=> Thioredoxin + ADP (R02017, EC 1.17.4.1). Catalysed by ribonucleoside-diphosphate reductase alpha chain: L2B8200_00880; ribonucleoside-diphosphate reductase beta chain: L2B8200_00881.
2) dADP => dATP. ATP + dADP <=> ADP + dATP (R01137, EC 2.7.4.6). Catalysed by nucleoside-diphosphate kinase: L2B8200_00525.
3) New starting compound: GDP => dGDP. dGDP + Thioredoxin disulfide + H2O <=> GDP + Thioredoxin (R02019, EC 1.17.4.1). Catalysed by ribonucleoside-diphosphate reductase alpha chain: L2B8200_00880; ribonucleoside-diphosphate reductase beta chain: L2B8200_00881.
4) dGDP => dGTP. ATP + dGDP <=> ADP + dGTP (R01857, EC 2.7.4.6). Catalysed by nucleoside-diphosphate kinase: L2B8200_00525.
5) New starting compound: CDP => dCDP. dCDP + Thioredoxin disulfide + H2O <=> Thioredoxin + CDP (R02024, EC 1.17.4.1). Catalysed by ribonucleoside-diphosphate reductase alpha chain: L2B8200_00880; ribonucleoside-diphosphate reductase beta chain: L2B8200_00881.
6) dCDP <=> dCTP. ATP + dCDP <=> ADP + dCTP (R02326, EC 2.7.4.6). Catalysed by nucleoside-diphosphate kinase: L2B8200_00525.
7) New starting compound: UDP => dUDP. dUDP + Thioredoxin disulfide + H2O <=> Thioredoxin + UDP (R02018, EC 1.17.4.1). Catalysed by ribonucleoside-diphosphate reductase alpha chain: L2B8200_00880; ribonucleoside-diphosphate reductase beta chain: L2B8200_00881.
8) dUDP <=> dUTP. ATP + dUDP <=> ADP + dUTP (R02331, EC 2.7.4.6). Catalysed by nucleoside-diphosphate kinase: L2B8200_00525.

[Reaction sequence 3 (genes listed for only part of it)]
1) UDP => dUDP. Reaction R02018 (L2B8200_00880, L2B8200_00881), as in step 7 of reaction sequence 2.
2) dUDP <=> dUTP. Reaction R02331 (L2B8200_00525), as in step 8 of reaction sequence 2.
3) dUTP => dUMP. dUTP + H2O <=> dUMP + Diphosphate (R02100, EC 3.6.1.23). Catalysed by dUTP diphosphatase: L2B8200_00297.
4) dUMP => dTMP. Reaction R02101 or R06613. No gene is listed for this step.
5) dTMP => dTDP. ATP + dTMP <=> ADP + dTDP (R02094, EC 2.7.4.9). Catalysed by dTMP kinase: L2B8200_00189.
6) dTDP <=> dTTP. ATP + dTDP <=> ADP + dTTP (R02093, EC 2.7.4.6). Catalysed by nucleoside-diphosphate kinase: L2B8200_00525.

[Further reactions]
UMP => Uridine. UMP + H2O <=> Uridine + Orthophosphate (R00963, EC 3.1.3.5). Catalysed by 5'/3'-nucleotidase: L2B8200_00221.
dUMP => dUDP. ATP + dUMP <=> ADP + dUDP (R02098, EC 2.7.4.9). Catalysed by dTMP kinase: L2B8200_00189.
dUMP => Deoxyuridine. dUMP + H2O <=> Deoxyuridine + Orthophosphate (R02102, EC 3.1.3.5). Catalysed by 5'/3'-nucleotidase: L2B8200_00221.
dTMP => Thymidine. dTMP + H2O <=> Thymidine + Orthophosphate (R01569, EC 3.1.3.5). Catalysed by 5'/3'-nucleotidase: L2B8200_00221.
dTTP => dTMP. dTTP + H2O <=> dTMP + Diphosphate (R11323, EC 3.6.1.-). Catalysed by nucleoside triphosphate pyrophosphatase: L2B8200_00360.
UTP => UMP. UTP + H2O <=> UMP + Diphosphate (R00662, EC 3.6.1.-). Catalysed by nucleoside triphosphate pyrophosphatase: L2B8200_00360.
CTP => CMP. CTP + H2O <=> CMP + Diphosphate (R00515, EC 3.6.1.-). Catalysed by nucleoside triphosphate pyrophosphatase: L2B8200_00360.
CMP => Cytidine. CMP + H2O <=> Cytidine + Orthophosphate (R00511, EC 3.1.3.5). Catalysed by 5'/3'-nucleotidase: L2B8200_00221.
CMP <=> CDP. ATP + CMP <=> ADP + CDP (R00512, EC 2.7.4.25). Catalysed by CMP/dCMP kinase: L2B8200_00471.
dCMP => Deoxycytidine. dCMP + H2O <=> Deoxycytidine + Orthophosphate (R01664, EC 3.1.3.5). Catalysed by 5'/3'-nucleotidase: L2B8200_00221.
dCMP <=> dCDP. ATP + dCMP <=> ADP + dCDP (R01665, EC 2.7.4.25). Catalysed by CMP/dCMP kinase: L2B8200_00471.
2'-Deoxy-5-hydroxymethylcytidine-5'-diphosphate => 2'-Deoxy-5-hydroxymethylcytidine-5'-triphosphate. 2'-Deoxy-5-hydroxymethylcytidine-5'-diphosphate + ATP <=> 2'-Deoxy-5-hydroxymethylcytidine-5'-triphosphate + ADP (R00139, EC 2.7.4.6). Catalysed by nucleoside-diphosphate kinase: L2B8200_00525.
dCTP => dUTP. dCTP + H2O <=> dUTP + Ammonia (R02325, EC 3.5.4.13). Catalysed by dCTP deaminase: L2B8200_00041.
3'-UMP => Uridine. 3'-UMP + H2O <=> Uridine + Orthophosphate (R01877, EC 3.1.3.6). Catalysed by 5'/3'-nucleotidase: L2B8200_00221.
3'-CMP => Cytidine. 3'-CMP + H2O <=> Cytidine + Orthophosphate (R02370, EC 3.1.3.6). Catalysed by 5'/3'-nucleotidase: L2B8200_00221.

Name of this pathway: Pyrimidine metabolism - Chlamydia trachomatis L2b/8200/07
KEGG pathway ctlq00240
Class: Metabolism > Nucleotide metabolism

[Modules complete in this genome]
Pyrimidine ribonucleotide biosynthesis, UMP => UDP/UTP,CDP/CTP (M00052)
Deoxyribonucleotide biosynthesis, ADP/GDP/CDP/UDP => dATP/dGTP/dCTP/dUTP (M00053)
